L_lactis_NZ9000 (DriesClose/Validation-PaRMMoSaHN): L-asparagine biosynthesis III (tRNA-dependent)
Organism: an organism or community that the file does not name
5 reactions and 7 genes.

1. L-Glutamine amidohydrolase, EC 3.5.1.38, 3.5.1.2
   H2O + L-Glutamine -> L-Glutamate + NH3  (cytosol)
   Genes: KDHFCO_05095 and KDHFCO_06765

2. D-Glutamine amidohydrolase, EC 3.5.1.38, 3.5.1.2
   H2O + D-Glutamine -> NH3 + D-Glutamate  (cytosol)
   Genes: KDHFCO_05095 and KDHFCO_06765

3. L-Aspartate:tRNA(Asp) ligase (AMP-forming), EC 6.1.1.23
   ATP + L-Aspartate + tRNA(Asp) <-> PPi + H+ + AMP + L-Aspartyl-tRNA(Asp)  (cytosol)
   Genes: KDHFCO_10445 or KDHFCO_11520

4. L-Aspartate:tRNAAsn ligase (AMP-forming), EC 6.1.1.23
   ATP + L-Aspartate + tRNA(Asn) -> PPi + H+ + AMP + Asp-tRNA(Asn)  (cytosol)
   Genes: KDHFCO_10445 or KDHFCO_11520

5. asparaginyl-tRNA synthase (glutamine-hydrolysing), EC 6.3.5.6
   2 H2O + ATP + L-Glutamine + Asp-tRNA(Asn) -> Phosphate + 2 H+ + ADP + L-Glutamate + L-Asparagine + tRNA(Asn)  (cytosol)
   Genes: (KDHFCO_00935 or KDHFCO_00945) and KDHFCO_00940